Pathway: Degradation of aromatic compounds - Streptomyces buecherae
KEGG pathway sby01220
Organism: Streptomyces buecherae (Prokaryotes > Bacteria > Actinomycetota > Streptomyces)
Genes are placed on KEGG's reference pathway by orthology. The organism may not use every step.
Class: Pathway map

## Xylene degradation, xylene => methylbenzoate (module M00537, partly present)
Step 1: p-Xylene => 4-Methylbenzyl alcohol. Reaction R05288. No gene is listed for this step.
Step 2: 4-Methylbenzyl alcohol => p-Tolualdehyde. 4-Methylbenzyl alcohol + NAD+ <=> p-Tolualdehyde + NADH + H+ (R05282, EC 1.1.1.90). Catalysed by aryl-alcohol dehydrogenase: H7H31_01850.
Step 3: p-Tolualdehyde => Toluate. p-Tolualdehyde + NADP+ + H2O <=> Toluate + NADPH + H+ (R05289, EC 1.2.1.28). Catalysed by benzaldehyde dehydrogenase (NAD): H7H31_00425.
Step 4: New starting compound: o-Xylene => 2-Methylbenzyl alcohol. Reaction R05442. No gene is listed for this step.
Step 5: 2-Methylbenzyl alcohol => 2-Methylbenzaldehyde. 2-Methylbenzyl alcohol + NAD+ <=> 2-Methylbenzaldehyde + NADH + H+ (R05348, EC 1.1.1.90). Catalysed by aryl-alcohol dehydrogenase: H7H31_01850.
Step 6: 2-Methylbenzaldehyde => o-Toluate. 2-Methylbenzaldehyde + NADP+ + H2O <=> o-Toluate + NADPH + H+ (R05663, EC 1.2.1.28). Catalysed by benzaldehyde dehydrogenase (NAD): H7H31_00425.
Step 7: New starting compound: m-Xylene => 3-Methylbenzyl alcohol. Reaction R05443. No gene is listed for this step.
Step 8: 3-Methylbenzyl alcohol => 3-Methylbenzaldehyde. 3-Methylbenzyl alcohol + NAD+ <=> 3-Methylbenzaldehyde + NADH + H+ (R05347, EC 1.1.1.90). Catalysed by aryl-alcohol dehydrogenase: H7H31_01850.
Step 9: 3-Methylbenzaldehyde => m-Methylbenzoate. 3-Methylbenzaldehyde + NADP+ + H2O <=> m-Methylbenzoate + NADPH + H+ (R05664, EC 1.2.1.28). Catalysed by benzaldehyde dehydrogenase (NAD): H7H31_00425.

## Homoprotocatechuate degradation, homoprotocatechuate => 2-oxohept-3-enedioate (module M00533, partly present)
Step 1: 3,4-Dihydroxyphenylacetate => 2-Hydroxy-5-carboxymethylmuconate semialdehyde. 3,4-Dihydroxyphenylacetate + Oxygen <=> 2-Hydroxy-5-carboxymethylmuconate semialdehyde (R03303, EC 1.13.11.15). Catalysed by 3,4-dihydroxyphenylacetate 2,3-dioxygenase: H7H31_00230.
Step 2: 2-Hydroxy-5-carboxymethylmuconate semialdehyde => 5-Carboxymethyl-2-hydroxymuconate. 2-Hydroxy-5-carboxymethylmuconate semialdehyde + NAD+ + H2O <=> 5-Carboxymethyl-2-hydroxymuconate + NADH + H+ (R04418, EC 1.2.1.60). Catalysed by 5-carboxymethyl-2-hydroxymuconic-semialdehyde dehydrogenase: hpaE (H7H31_00365).
Step 3: 5-Carboxymethyl-2-hydroxymuconate => 5-Carboxy-2-oxohept-3-enedioate. Reaction R04379. No gene is listed for this step.
Step 4: 5-Carboxy-2-oxohept-3-enedioate => 2-Hydroxyhepta-2,4-dienedioate. 5-Carboxy-2-oxohept-3-enedioate <=> 2-Hydroxyhepta-2,4-dienedioate + CO2 (R04380, EC 4.1.1.68). Catalysed by 5-oxopent-3-ene-1,2,5-tricarboxylate decarboxylase / 2-hydroxyhepta-2,4-diene-1,7-dioate isomerase: H7H31_00375.
Step 5: 2-Hydroxyhepta-2,4-dienedioate => 2-Oxohept-3-enedioate. 2-Oxohept-3-enedioate <=> 2-Hydroxyhepta-2,4-dienedioate (R04134, EC 5.3.3.-). Catalysed by 5-oxopent-3-ene-1,2,5-tricarboxylate decarboxylase / 2-hydroxyhepta-2,4-diene-1,7-dioate isomerase: H7H31_00375.

## Toluene degradation, toluene => benzoate (module M00538, partly present)
Step 1: Toluene => Benzyl alcohol. Reaction R02550. No gene is listed for this step.
Step 2: Benzyl alcohol => Benzaldehyde. Benzyl alcohol + NAD+ <=> Benzaldehyde + NADH + H+ (R01763, EC 1.1.1.90). Catalysed by aryl-alcohol dehydrogenase: H7H31_01850.
Step 3: Benzaldehyde => Benzoate. Benzaldehyde + NAD+ + H2O <=> Benzoate + NADH + H+ (R01419, EC 1.2.1.28). Catalysed by benzaldehyde dehydrogenase (NAD): H7H31_00425.

## Further reactions
- 2-Hydroxymuconate <=> gamma-Oxalocrotonate (R03966, EC 5.3.2.6). Catalysed by 4-oxalocrotonate tautomerase: H7H31_01680.
- 2-Hydroxy-5-methyl-cis,cis-muconate <=> 2-Oxo-5-methyl-cis-muconate (R05389, EC 5.3.2.6). Catalysed by 4-oxalocrotonate tautomerase: H7H31_01680.
- trans-Cinnamate => cis-3-(3-Carboxyethenyl)-3,5-cyclohexadiene-1,2-diol. trans-Cinnamate + Oxygen + NADH + H+ <=> cis-3-(3-Carboxyethenyl)-3,5-cyclohexadiene-1,2-diol + NAD+ (R06783, EC 1.14.12.19). Catalysed by 3-phenylpropionate/trans-cinnamate dioxygenase ferredoxin reductase component: H7H31_00245, H7H31_25120, H7H31_26960; 3-phenylpropionate/trans-cinnamate dioxygenase ferredoxin component: H7H31_27860.
- trans-3-Hydroxycinnamate => trans-2,3-Dihydroxycinnamate. trans-3-Hydroxycinnamate + Oxygen + NADH + H+ <=> trans-2,3-Dihydroxycinnamate + H2O + NAD+ (R06787, EC 1.14.13.127). Catalysed by 3-(3-hydroxy-phenyl)propionate hydroxylase: H7H31_07380.
- 2-Oxo-2,3-dihydrofuran-5-acetate => 3-Oxoadipate. 2-Oxo-2,3-dihydrofuran-5-acetate + H2O <=> 3-Oxoadipate (R02991, EC 3.1.1.24). Catalysed by 3-oxoadipate enol-lactonase: H7H31_25295, H7H31_28835; 3-oxoadipate enol-lactonase / 4-carboxymuconolactone decarboxylase: pcaD (H7H31_00465), H7H31_05625.
- 3,4-Dihydroxybenzoate => 3-Carboxy-cis,cis-muconate. 3,4-Dihydroxybenzoate + Oxygen <=> 3-Carboxy-cis,cis-muconate (R01631, EC 1.13.11.3). Catalysed by protocatechuate 3,4-dioxygenase, alpha subunit: pcaG (H7H31_00455); protocatechuate 3,4-dioxygenase, beta subunit: pcaH (H7H31_00450).
- 3-Carboxy-cis,cis-muconate => 2-Carboxy-2,5-dihydro-5-oxofuran-2-acetate. 2-Carboxy-2,5-dihydro-5-oxofuran-2-acetate <=> 3-Carboxy-cis,cis-muconate (R03307, EC 5.5.1.2). Catalysed by 3-carboxy-cis,cis-muconate cycloisomerase: pcaB (H7H31_00460).
- 2-Carboxy-2,5-dihydro-5-oxofuran-2-acetate => 2-Oxo-2,3-dihydrofuran-5-acetate. 2-Carboxy-2,5-dihydro-5-oxofuran-2-acetate <=> 2-Oxo-2,3-dihydrofuran-5-acetate + CO2 (R03470, EC 4.1.1.44). Catalysed by 3-oxoadipate enol-lactonase / 4-carboxymuconolactone decarboxylase: pcaD, H7H31_05625.
- 4-Hydroxybenzoate => 3,4-Dihydroxybenzoate. 4-Hydroxybenzoate + Oxygen + NADPH + H+ <=> 3,4-Dihydroxybenzoate + NADP+ + H2O (R01298, EC 1.14.13.2). Catalysed by p-hydroxybenzoate 3-monooxygenase: H7H31_00470, H7H31_12515.
- 3-Hydroxybenzaldehyde => 3-Hydroxybenzoate. 3-Hydroxybenzaldehyde + NAD+ + H2O <=> 3-Hydroxybenzoate + NADH + H+ (R07667, EC 1.2.1.28). Catalysed by benzaldehyde dehydrogenase (NAD): H7H31_00425.
- Phenol => 4-Hydroxybenzoate. 4-Hydroxybenzoate <=> Phenol + CO2 (R01238, EC 4.1.1.61). Catalysed by flavin prenyltransferase: H7H31_13760.
- Adipate semialdehyde => Adipate. Adipate semialdehyde + NADP+ + H2O <=> Adipate + NADPH + H+ (R05099, EC 1.2.1.4). Catalysed by NADP-dependent aldehyde dehydrogenase: H7H31_27955.
- 2,4-Dichlorophenol => 3,5-Dichlorocatechol. 2,4-Dichlorophenol + Oxygen + NADPH + H+ <=> 3,5-Dichlorocatechol + NADP+ + H2O (R03997, EC 1.14.13.20). Catalysed by 2,4-dichlorophenol 6-monooxygenase: H7H31_31070.
- 4-Chlorophenol => 4-Chlorocatechol. 4-Chlorophenol + Oxygen + NADPH + H+ <=> 4-Chlorocatechol + NADP+ + H2O (R05441, EC 1.14.13.20). Catalysed by 2,4-dichlorophenol 6-monooxygenase: H7H31_31070.
- 3-(3-Hydroxyphenyl)propanoic acid => 3-(2,3-Dihydroxyphenyl)propanoate. 3-(3-Hydroxyphenyl)propanoic acid + Oxygen + NADH + H+ <=> 3-(2,3-Dihydroxyphenyl)propanoate + H2O + NAD+ (R06786, EC 1.14.13.127). Catalysed by 3-(3-hydroxy-phenyl)propionate hydroxylase: H7H31_07380.
- Phenylpropanoate => cis-3-(Carboxy-ethyl)-3,5-cyclo-hexadiene-1,2-diol. Phenylpropanoate + Oxygen + NADH + H+ <=> cis-3-(Carboxy-ethyl)-3,5-cyclo-hexadiene-1,2-diol + NAD+ (R06782, EC 1.14.12.19). Catalysed by 3-phenylpropionate/trans-cinnamate dioxygenase ferredoxin reductase component: H7H31_00245, H7H31_25120, H7H31_26960; 3-phenylpropionate/trans-cinnamate dioxygenase ferredoxin component: H7H31_27860.
- 1-Hydroxymethylnaphthalene => 1-Naphthaldehyde. 1-Hydroxymethylnaphthalene + NAD+ <=> 1-Naphthaldehyde + NADH + H+ (R06917, EC 1.1.1.1). Catalysed by S-(hydroxymethyl)glutathione dehydrogenase / alcohol dehydrogenase: H7H31_05240.
- (2-Naphthyl)methanol => 2-Naphthaldehyde. (2-Naphthyl)methanol + NAD+ <=> 2-Naphthaldehyde + NADH + H+ (R06927, EC 1.1.1.1). Catalysed by S-(hydroxymethyl)glutathione dehydrogenase / alcohol dehydrogenase: H7H31_05240.
